AUG15_reduced_model_CF_WT_P4_Bio143 (LewisLabUCSD/iCHO3K): N-GLYCAN METABOLISM
Organism: an organism or community that the file does not name
70 reactions and 66 genes.

1. UDP-GlcNAc:betaGal beta-1,3-N-acetylglucosaminyltransferase 3, Golgi apparatus
   udpgalactose + d-galactosyl-n-acylsphingosine → H+ + udp c9h11n2o12p2 + digalactosylceramide  (Golgi apparatus)
   Genes: A4galt

2. alpha-fucosidase, lysosomal
   h2o + pa6 → l-fucose + de-fuc form of pa6  (lysosome)
   Genes: Fuca1

3. glycosylasparaginase, lysosomal
   h2o + de-fuc form of pa6 → de-fuc form of pa6 (w/o peptide linkage) + protein-linked asparagine residue (n-glycosylation site)  (lysosome)
   Genes: Aga

4. endo-beta-N-acetylglucosaminidase, lysosomal
   h2o + de-fuc form of pa6 (w/o peptide linkage) → n-acetyl-d-glucosamine + de-fuc, reducing glcnac removed form of pa6 (w/o peptide linkage)  (lysosome)

5. sialidase, lysosomal
   2 h2o + de-fuc, reducing glcnac removed form of pa6 (w/o peptide linkage) → de-fuc, reducing glcnac removed, de-sia form of pa6 (w/o peptide linkage) + 2 n-acetylneuraminate  (lysosome)
   Genes: Galns and Glb1 and Neu1 and Ctsa

6. beta-galactosidase, lysosomal
   2 h2o + de-fuc, reducing glcnac removed, de-sia form of pa6 (w/o peptide linkage) → de-fuc, reducing glcnac removed, de-sia, de-gal form of pa6 (w/o peptide linkage) + 2 d-galactose  (lysosome)
   Genes: (Galns and Glb1 and Ctsa) or (Glb1 and Ctsa)

7. beta-N-acetylhexosaminidase, lysosomal
   2 h2o + de-fuc, reducing glcnac removed, de-sia, de-gal form of pa6 (w/o peptide linkage) → 2 n-acetyl-d-glucosamine + (alpha-d-mannosyl)2-beta-d-mannosyl-n-acetylglucosamine  (lysosome)
   Genes: LOC100756663 or LOC100756951 or LOC100766960 or Hexa or Hexd

8. alpha-mannosidase, lysosomal
   2 h2o + (alpha-d-mannosyl)2-beta-d-mannosyl-n-acetylglucosamine → 2 d-mannose + beta-1,4-mannose-n-acetylglucosamine  (lysosome)
   Genes: Man2b1 or Man2b2

9. beta-mannosidase, lysosomal
   h2o + beta-1,4-mannose-n-acetylglucosamine → n-acetyl-d-glucosamine + d-mannose  (lysosome)
   Genes: Manba or LOC103159932

10. glycosylasparaginase, lysosomal
   h2o + n-acetyl-beta-d-glucosaminyl-1,2-alpha-d-mannosyl-1,3-(n-acetyl-beta-d-glucosaminyl-1,2-alpha-d-mannosyl-1,6)-(n-acetyl-beta-d-glucosaminyl-1,4)-beta-d-mannosyl-1,4-n-acetyl-beta-d-glucosaminyl-r → n2m2nmasn (w/o peptide linkage) + protein-linked asparagine residue (n-glycosylation site)  (lysosome)
   Genes: Aga

11. endo-beta-N-acetylglucosaminidase, lysosomal
   h2o + n2m2nmasn (w/o peptide linkage) → n-acetyl-d-glucosamine + reducing glcnac removed form of n2m2nmasn (w/o peptide)  (lysosome)

12. beta-N-acetylhexosaminidase, lysosomal
   3 h2o + reducing glcnac removed form of n2m2nmasn (w/o peptide) → 3 n-acetyl-d-glucosamine + (alpha-d-mannosyl)2-beta-d-mannosyl-n-acetylglucosamine  (lysosome)
   Genes: LOC100756663 or LOC100756951 or LOC100766960 or Hexa or Hexd

13. GDPmannose:chitobiosyldiphosphodolichol beta-D-mannosyltransferase (CHO)
   n,n'-diacetylchitobiosyldiphosphodolichol + gdp-d-mannose → H+ + gdp c10h12n5o11p2 + beta-d-mannosyldiacetylchitobiosyldiphosphodolichol  (cytosol)
   Genes: Alg1

14. Glycolipid 1,3-alpha-D-mannosyltransferase (CHO)
   gdp-d-mannose + beta-d-mannosyldiacetylchitobiosyldiphosphodolichol → H+ + gdp c10h12n5o11p2 + alpha-d-mannosyl-beta-d-mannosyl-diacylchitobiosyldiphosphodolichol  (cytosol)
   Genes: Alg2

15. GAUGE-R06238
   gdp-d-mannose + alpha-d-mannosyl-beta-d-mannosyl-diacylchitobiosyldiphosphodolichol ⇌ gdp c10h12n5o11p2 + (glcnac)2 (man)3 (pp-dol)1  (cytosol)
   Genes: Alg2

16. GDP-Man:Man3GlcNAc2-PP-dolichol alpha-1,2-mannosyltransferase (EC 2.4.1.131)
   2 gdp-d-mannose + (glcnac)2 (man)3 (pp-dol)1 ⇌ 2 H+ + 2 gdp c10h12n5o11p2 + (glcnac)2 (man)4 (pp-dol)1  (cytosol)
   Genes: LOC100765573 or Alg11

17. GAUGE-R06128
   gdp-d-mannose + (glcnac)2 (man)4 (pp-dol)1 ⇌ gdp c10h12n5o11p2 + (alpha-d-mannosyl)4-beta-d-mannosyl-diacetylchitobiosyldiphosphodolichol  (cytosol)

18. m4mpdol flippase
   (alpha-d-mannosyl)4-beta-d-mannosyl-diacetylchitobiosyldiphosphodolichol [cytosol] → (alpha-d-mannosyl)4-beta-d-mannosyl-diacetylchitobiosyldiphosphodolichol [endoplasmic reticulum]
   Genes: Rft1

19. dolichyl-phosphate-mannose-glycolipid alpha-mannosyltransferase (CHO)
   dolichyl phosphate d-mannose + (alpha-d-mannosyl)4-beta-d-mannosyl-diacetylchitobiosyldiphosphodolichol → H+ + dolichyl phosphate(2-) + (alpha-d-mannosyl)5-beta-d-mannosyl-diacetylchitobiosyldiphosphodolichol  (endoplasmic reticulum)
   Genes: Alg3

20. dolichol phosphate flippase (CHO)
   dolichyl phosphate(2-) [endoplasmic reticulum] → dolichyl phosphate(2-) [cytosol]

21. Dolichyl-phosphate D-mannosyltransferase (CHO)
   gdp-d-mannose + dolichyl phosphate(2-) → gdp c10h12n5o11p2 + dolichyl phosphate d-mannose  (cytosol)
   Genes: Dpm3 and Dpm2 and Dpm1

22. dolichol-phosphate mannose flippase (CHO)
   dolichyl phosphate d-mannose [cytosol] → dolichyl phosphate d-mannose [endoplasmic reticulum]

23. dolichyl-phosphate-mannose-glycolipid alpha-mannosyltransferase (CHO)
   dolichyl phosphate d-mannose + (alpha-d-mannosyl)5-beta-d-mannosyl-diacetylchitobiosyldiphosphodolichol → H+ + dolichyl phosphate(2-) + (alpha-d-mannosyl)6-beta-d-mannosyl-diacetylchitobiosyldiphosphodolichol  (endoplasmic reticulum)
   Genes: Alg9

24. dolichyl-phosphate-mannose-glycolipid alpha-mannosyltransferase (CHO)
   dolichyl phosphate d-mannose + (alpha-d-mannosyl)6-beta-d-mannosyl-diacetylchitobiosyldiphosphodolichol → H+ + dolichyl phosphate(2-) + (alpha-d-mannosyl)7-beta-d-mannosyl-diacetylchitobiosyldiphosphodolichol  (endoplasmic reticulum)
   Genes: Alg12

25. dolichyl-phosphate-mannose-glycolipid alpha-mannosyltransferase (CHO)
   dolichyl phosphate d-mannose + (alpha-d-mannosyl)7-beta-d-mannosyl-diacetylchitobiosyldiphosphodolichol → H+ + dolichyl phosphate(2-) + (alpha-d-mannosyl)8-beta-d-mannosyl-diacetylchitobiosyldiphosphodolichol  (endoplasmic reticulum)
   Genes: Alg9

26. dolichyl-phosphate-glucose-glycolipid alpha-glucosyltransferase (CHO) G1M
   dolichyl beta-d-glucosyl phosphate + (alpha-d-mannosyl)8-beta-d-mannosyl-diacetylchitobiosyldiphosphodolichol → H+ + dolichyl phosphate(2-) + alpha-d-glucosyl-(alpha-d-mannosyl)8-beta-d-mannosyl-diacetylchitobiosyldiphosphodolichol  (endoplasmic reticulum)
   Genes: Alg6

27. dolichyl-phosphate-glucose-glycolipid alpha-glucosyltransferase (CHO) G2M
   dolichyl beta-d-glucosyl phosphate + alpha-d-glucosyl-(alpha-d-mannosyl)8-beta-d-mannosyl-diacetylchitobiosyldiphosphodolichol → H+ + dolichyl phosphate(2-) + (alpha-d-glucosyl)2-(alpha-d-mannosyl)8-beta-d-mannosyl-diacetylchitobiosyldiphosphodolichol  (endoplasmic reticulum)
   Genes: Alg8

28. dolichyl-phosphate-glucose-glycolipid alpha-glucosyltransferase (CHO) G3M
   dolichyl beta-d-glucosyl phosphate + (alpha-d-glucosyl)2-(alpha-d-mannosyl)8-beta-d-mannosyl-diacetylchitobiosyldiphosphodolichol → H+ + (alpha-d-glucosyl)3-(alpha-d-mannosyl)8-beta-d-mannosyl-diacetylchitobiosyldiphosphodolichol + dolichyl phosphate(2-)  (endoplasmic reticulum)
   Genes: LOC100753866

29. Dolichyl-diphosphooligosaccharide:protein-L-asparagine oligopolysaccharidotransferase (CHO)
   protein-linked asparagine residue (n-glycosylation site) + (alpha-d-glucosyl)3-(alpha-d-mannosyl)8-beta-d-mannosyl-diacetylchitobiosyldiphosphodolichol → H+ + dolichol diphosphate + (alpha-d-glucosyl)3-(alpha-d-mannosyl)8-beta-d-mannosyl-diacetylchitobiosyl-l-asparagine (protein)  (endoplasmic reticulum)
   Genes: Rpn2 and Ddost and Dad1 and Rpn1 and LOC100759406 and LOC100765294 and Stt3a and Stt3b

30. Dolichyl-diphosphate phosphohydrolase, human (CHO), EC 3.6.1.43
   h2o + dolichol diphosphate → H+ + phosphate + dolichyl phosphate(2-)  (endoplasmic reticulum)
   Genes: Dolpp1

31. mannosyl-oligosaccharide glucosidase, endoplasmic reticulum
   h2o + (alpha-d-glucosyl)3-(alpha-d-mannosyl)8-beta-d-mannosyl-diacetylchitobiosyl-l-asparagine (protein) → d-glucose + (alpha-d-glucosyl)2-(alpha-d-mannosyl)8-beta-d-mannosyl-diacetylchitobiosyl-l-asparagine (protein)  (endoplasmic reticulum)
   Genes: Mogs

32. mannosyl-oligosaccharide glucosidase, endoplasmic reticulum
   h2o + (alpha-d-glucosyl)2-(alpha-d-mannosyl)8-beta-d-mannosyl-diacetylchitobiosyl-l-asparagine (protein) → d-glucose + (alpha-d-glucosyl)-(alpha-d-mannosyl)8-beta-d-mannosyl-diacetylchitobiosyl-l-asparagine (protein)  (endoplasmic reticulum)
   Genes: Ganab and Prkcsh

33. mannosyl-oligosaccharide glucosidase, endoplasmic reticulum
   h2o + (alpha-d-glucosyl)-(alpha-d-mannosyl)8-beta-d-mannosyl-diacetylchitobiosyl-l-asparagine (protein) → d-glucose + (alpha-d-mannosyl)8-beta-d-mannosyl-diacetylchitobiosyl-l-asparagine (protein)  (endoplasmic reticulum)
   Genes: Ganab and Prkcsh

34. m8masn transport from ER to Golgi apparatus
   (alpha-d-mannosyl)8-beta-d-mannosyl-diacetylchitobiosyl-l-asparagine (protein) [endoplasmic reticulum] → (alpha-d-mannosyl)8-beta-d-mannosyl-diacetylchitobiosyl-l-asparagine (protein) [Golgi apparatus]

35. mannosyl-oligosaccharide 1,2-alpha-mannosidase, Golgi apparatus
   h2o + (alpha-d-mannosyl)8-beta-d-mannosyl-diacetylchitobiosyl-l-asparagine (protein) → (alpha-d-mannosyl)7-beta-d-mannosyl-diacetylchitobiosyl-l-asparagine, isoform a (protein) + d-mannose  (Golgi apparatus)
   Genes: Man1a1 or Man1a2 or Man1c1

36. mannosyl-oligosaccharide 1,2-alpha-mannosidase, Golgi apparatus
   h2o + (alpha-d-mannosyl)7-beta-d-mannosyl-diacetylchitobiosyl-l-asparagine, isoform a (protein) → (alpha-d-mannosyl)6-beta-d-mannosyl-diacetylchitobiosyl-l-asparagine (protein) c + d-mannose  (Golgi apparatus)
   Genes: Man1a1 or Man1a2 or Man1c1

37. mannosyl-oligosaccharide 1,2-alpha-mannosidase, Golgi apparatus
   h2o + (alpha-d-mannosyl)6-beta-d-mannosyl-diacetylchitobiosyl-l-asparagine (protein) c → d-mannose + (alpha-d-mannosyl)5-beta-d-mannosyl-diacetylchitobiosyl-l-asparagine (protein) c  (Golgi apparatus)
   Genes: Man1a1 or Man1a2 or Man1c1

38. mannosyl-oligosaccharide 1,2-alpha-mannosidase, Golgi apparatus
   h2o + (alpha-d-mannosyl)5-beta-d-mannosyl-diacetylchitobiosyl-l-asparagine (protein) c → d-mannose + (alpha-d-mannosyl)4-beta-d-mannosyl-diacetylchitobiosyl-l-asparagine (protein)  (Golgi apparatus)
   Genes: Man1a1 or Man1a2 or Man1c1

39. alpha-1,3-mannosyl-glycoprotein 2-beta-N-acetylglucosaminyltransferase
   udp-n-acetyl-d-glucosamine + (alpha-d-mannosyl)4-beta-d-mannosyl-diacetylchitobiosyl-l-asparagine (protein) → H+ + udp c9h11n2o12p2 + (n-acetyl-d-glucosaminyl-(alpha-d-mannosyl)4-beta-d-mannosyl-diacetylchitobiosyl)-l-asparagine (protein)  (Golgi apparatus)
   Genes: Mgat1

40. F6T2g
   gdp-l-fucose + (n-acetyl-d-glucosaminyl-(alpha-d-mannosyl)4-beta-d-mannosyl-diacetylchitobiosyl)-l-asparagine (protein) → H+ + gdp c10h12n5o11p2 + fnm4masn  (Golgi apparatus)
   Genes: Fut8

41. M1316M2g
   h2o + fnm4masn → fnm2masn + 2 d-mannose  (Golgi apparatus)
   Genes: Man2a1

42. M16NT1g
   udp-n-acetyl-d-glucosamine + fnm2masn → H+ + udp c9h11n2o12p2 + n4-{n-acetyl-beta-d-glucosaminyl-(1,2)-alpha-d-mannosyl-(1,3)-[n-acetyl-beta-d-glucosaminyl-(1,2)-alpha-d-mannosyl-(1,6)]-beta-d-mannosyl-(1,4)-n-acetyl-beta-d-glucosaminyl-(1,4)-[alpha-l-fucosyl-(1,6)]-n-acetyl-beta-d-glucosaminyl}asparagine  (Golgi apparatus)
   Genes: Mgat2

43. beta-N-acetylglucosaminylglycopeptide beta-1,4-galactosyltransferase
   2 udpgalactose + n4-{n-acetyl-beta-d-glucosaminyl-(1,2)-alpha-d-mannosyl-(1,3)-[n-acetyl-beta-d-glucosaminyl-(1,2)-alpha-d-mannosyl-(1,6)]-beta-d-mannosyl-(1,4)-n-acetyl-beta-d-glucosaminyl-(1,4)-[alpha-l-fucosyl-(1,6)]-n-acetyl-beta-d-glucosaminyl}asparagine → 2 H+ + 2 udp c9h11n2o12p2 + {[galactosyl-(1,4)-n-acetyl-glucosaminyl-(1,2)-mannosyl-(1,3)-],[n-acetyl-glucosaminyl-(1,2)-mannosyl-(1,6)-]mannosyl-(1,4)-n-acetyl-glucosaminyl-(1,4)-[fucosyl-(1,6)]-n-acetyl-glucosaminyl}asparagine  (Golgi apparatus)
   Genes: B4galt1 or B4galt3 or B4galt2 or B4galt5

44. beta-galactoside alpha-2,6-sialyltransferase
   2 cmp-n-acetylneuraminate + {[galactosyl-(1,4)-n-acetyl-glucosaminyl-(1,2)-mannosyl-(1,3)-],[n-acetyl-glucosaminyl-(1,2)-mannosyl-(1,6)-]mannosyl-(1,4)-n-acetyl-glucosaminyl-(1,4)-[fucosyl-(1,6)]-n-acetyl-glucosaminyl}asparagine → 2 H+ + 2 cmp c9h12n3o8p + pa6  (Golgi apparatus)
   Genes: St6gal1 or St6gal2

45. beta-N-acetylglucosaminylglycopeptide beta-1,4-galactosyltransferase
   udpgalactose + n4-{n-acetyl-beta-d-glucosaminyl-(1,2)-alpha-d-mannosyl-(1,3)-[n-acetyl-beta-d-glucosaminyl-(1,2)-alpha-d-mannosyl-(1,6)]-beta-d-mannosyl-(1,4)-n-acetyl-beta-d-glucosaminyl-(1,4)-[alpha-l-fucosyl-(1,6)]-n-acetyl-beta-d-glucosaminyl}asparagine → H+ + udp c9h11n2o12p2 + lfn2m2masn  (Golgi apparatus)
   Genes: B4galt1 or B4galt3 or B4galt2 or B4galt5

46. beta-N-acetylglucosaminylglycopeptide beta-1,4-galactosyltransferase
   udpgalactose + fnm2masn → H+ + udp c9h11n2o12p2 + lfnm2masn  (Golgi apparatus)
   Genes: B4galt1 or B4galt3 or B4galt2 or B4galt5

47. mannosyl-oligosaccharide 1,3-1,6-alpha-mannosidase
   2 h2o + (n-acetyl-d-glucosaminyl-(alpha-d-mannosyl)4-beta-d-mannosyl-diacetylchitobiosyl)-l-asparagine (protein) → (n-acetyl-d-glucosaminyl-(alpha-d-mannosyl)2-beta-d-mannosyl-diacetylchitobiosyl)-l-asparagine (protein) + 2 d-mannose  (Golgi apparatus)
   Genes: Man2a1 or Man2a2

48. F6T3g
   gdp-l-fucose + (n-acetyl-d-glucosaminyl-(alpha-d-mannosyl)2-beta-d-mannosyl-diacetylchitobiosyl)-l-asparagine (protein) → H+ + gdp c10h12n5o11p2 + fnm2masn  (Golgi apparatus)
   Genes: Fut8

49. alpha-1,6-mannosyl-glycoprotein 2-beta-N-acetylglucosaminyltransferase
   udp-n-acetyl-d-glucosamine + (n-acetyl-d-glucosaminyl-(alpha-d-mannosyl)2-beta-d-mannosyl-diacetylchitobiosyl)-l-asparagine (protein) → H+ + udp c9h11n2o12p2 + ((n-acetyl-d-glucosaminyl)2-(alpha-d-mannosyl)2-beta-d-mannosyl-diacetylchitobiosyl)-l-asparagine (protein)  (Golgi apparatus)
   Genes: Mgat2

50. glycoprotein 6-alpha-L-fucosyltransferase
   gdp-l-fucose + ((n-acetyl-d-glucosaminyl)2-(alpha-d-mannosyl)2-beta-d-mannosyl-diacetylchitobiosyl)-l-asparagine (protein) → H+ + gdp c10h12n5o11p2 + n4-{n-acetyl-beta-d-glucosaminyl-(1,2)-alpha-d-mannosyl-(1,3)-[n-acetyl-beta-d-glucosaminyl-(1,2)-alpha-d-mannosyl-(1,6)]-beta-d-mannosyl-(1,4)-n-acetyl-beta-d-glucosaminyl-(1,4)-[alpha-l-fucosyl-(1,6)]-n-acetyl-beta-d-glucosaminyl}asparagine  (Golgi apparatus)
   Genes: Fut8

51. beta-1,4-mannosyl-glycoprotein 4-beta-N-acetylglucosaminyltransferase
   udp-n-acetyl-d-glucosamine + ((n-acetyl-d-glucosaminyl)2-(alpha-d-mannosyl)2-beta-d-mannosyl-diacetylchitobiosyl)-l-asparagine (protein) → H+ + udp c9h11n2o12p2 + n-acetyl-beta-d-glucosaminyl-1,2-alpha-d-mannosyl-1,3-(n-acetyl-beta-d-glucosaminyl-1,2-alpha-d-mannosyl-1,6)-(n-acetyl-beta-d-glucosaminyl-1,4)-beta-d-mannosyl-1,4-n-acetyl-beta-d-glucosaminyl-r  (Golgi apparatus)
   Genes: Mgat3

52. beta-N-acetylglucosaminylglycopeptide beta-1,4-galactosyltransferase
   udpgalactose + (n-acetyl-d-glucosaminyl-(alpha-d-mannosyl)2-beta-d-mannosyl-diacetylchitobiosyl)-l-asparagine (protein) → H+ + udp c9h11n2o12p2 + lnm2masn  (Golgi apparatus)
   Genes: B4galt1 or B4galt3 or B4galt2 or B4galt5

53. mannosyl-oligosaccharide 1,2-alpha-mannosidase, Golgi apparatus
   h2o + (alpha-d-mannosyl)8-beta-d-mannosyl-diacetylchitobiosyl-l-asparagine (protein) → d-mannose + (alpha-d-mannosyl)7-beta-d-mannosyl-diacetylchitobiosyl-l-asparagine, isoform c (protein)  (Golgi apparatus)
   Genes: Man1a1 or Man1a2 or Man1c1

54. mannosyl-oligosaccharide 1,2-alpha-mannosidase, Golgi apparatus
   h2o + (alpha-d-mannosyl)7-beta-d-mannosyl-diacetylchitobiosyl-l-asparagine, isoform c (protein) → (alpha-d-mannosyl)6-beta-d-mannosyl-diacetylchitobiosyl-l-asparagine (protein) c + d-mannose  (Golgi apparatus)
   Genes: Man1a1 or Man1a2 or Man1c1

55. mannosyl-oligosaccharide 1,2-alpha-mannosidase, endoplasmic reticulum
   h2o + (alpha-d-mannosyl)8-beta-d-mannosyl-diacetylchitobiosyl-l-asparagine (protein) → (alpha-d-mannosyl)7-beta-d-mannosyl-diacetylchitobiosyl-l-asparagine, isoform b (protein) + d-mannose  (endoplasmic reticulum)
   Genes: LOC100756512

56. m7masnB transport from endoplasmic reticulum to Golgi apparatus
   (alpha-d-mannosyl)7-beta-d-mannosyl-diacetylchitobiosyl-l-asparagine, isoform b (protein) [endoplasmic reticulum] → (alpha-d-mannosyl)7-beta-d-mannosyl-diacetylchitobiosyl-l-asparagine, isoform b (protein) [Golgi apparatus]

57. mannosyl-oligosaccharide 1,2-alpha-mannosidase, Golgi apparatus
   h2o + (alpha-d-mannosyl)7-beta-d-mannosyl-diacetylchitobiosyl-l-asparagine, isoform b (protein) → d-mannose + (alpha-d-mannosyl)6-beta-d-mannosyl-diacetylchitobiosyl-l-asparagine (protein) b1  (Golgi apparatus)
   Genes: Man1a1 or Man1a2 or Man1c1

58. mannosyl-oligosaccharide 1,2-alpha-mannosidase, Golgi apparatus
   h2o + (alpha-d-mannosyl)6-beta-d-mannosyl-diacetylchitobiosyl-l-asparagine (protein) b1 → (alpha-d-mannosyl)5-beta-d-mannosyl-diacetylchitobiosyl-l-asparagine (protein) b1 + d-mannose  (Golgi apparatus)
   Genes: Man1a1 or Man1a2 or Man1c1

59. mannosyl-oligosaccharide 1,2-alpha-mannosidase, Golgi apparatus
   h2o + (alpha-d-mannosyl)5-beta-d-mannosyl-diacetylchitobiosyl-l-asparagine (protein) b1 → d-mannose + (alpha-d-mannosyl)4-beta-d-mannosyl-diacetylchitobiosyl-l-asparagine (protein)  (Golgi apparatus)
   Genes: Man1a1 or Man1a2 or Man1c1

60. mannosyl-oligosaccharide 1,2-alpha-mannosidase, Golgi apparatus
   h2o + (alpha-d-mannosyl)7-beta-d-mannosyl-diacetylchitobiosyl-l-asparagine, isoform b (protein) → (alpha-d-mannosyl)6-beta-d-mannosyl-diacetylchitobiosyl-l-asparagine (protein) b2 + d-mannose  (Golgi apparatus)
   Genes: Man1a1 or Man1a2 or Man1c1

61. mannosyl-oligosaccharide 1,2-alpha-mannosidase, Golgi apparatus
   h2o + (alpha-d-mannosyl)6-beta-d-mannosyl-diacetylchitobiosyl-l-asparagine (protein) b2 → (alpha-d-mannosyl)5-beta-d-mannosyl-diacetylchitobiosyl-l-asparagine (protein) b1 + d-mannose  (Golgi apparatus)
   Genes: Man1a1 or Man1c1 or Man1a2

62. mannosyl-oligosaccharide 1,2-alpha-mannosidase, Golgi apparatus
   h2o + (alpha-d-mannosyl)6-beta-d-mannosyl-diacetylchitobiosyl-l-asparagine (protein) b2 → d-mannose + (alpha-d-mannosyl)5-beta-d-mannosyl-diacetylchitobiosyl-l-asparagine (protein) b2  (Golgi apparatus)
   Genes: Man1a2 or Man1c1 or Man1a1

63. mannosyl-oligosaccharide 1,2-alpha-mannosidase, Golgi apparatus
   h2o + (alpha-d-mannosyl)5-beta-d-mannosyl-diacetylchitobiosyl-l-asparagine (protein) b2 → d-mannose + (alpha-d-mannosyl)4-beta-d-mannosyl-diacetylchitobiosyl-l-asparagine (protein)  (Golgi apparatus)
   Genes: Man1a2 or Man1c1 or Man1a1

64. UDP-GlcNAc:dolichol-phosphate GlcNAc phosphotransferase (CHO)
   dolichyl phosphate(2-) + udp-n-acetyl-d-glucosamine → ump c9h11n2o9p + n-acetyl-d-glucosaminyldiphosphodolichol  (cytosol)
   Genes: Dpagt1

65. UDP-GlcNAc:N-acetyl-D-glucosaminyl diphosphodolichol N-acetyl-D-glucosaminyltransferase
   udp-n-acetyl-d-glucosamine + n-acetyl-d-glucosaminyldiphosphodolichol → H+ + udp c9h11n2o12p2 + n,n'-diacetylchitobiosyldiphosphodolichol  (cytosol)
   Genes: LOC100773644 and Alg13

66. UDPglucose:dolichyl-phosphate beta-D-glucosyltransferase (CHO), EC 2.4.1.117
   dolichyl phosphate(2-) + udpglucose → udp c9h11n2o12p2 + dolichyl beta-d-glucosyl phosphate  (cytosol)
   Genes: Alg5

67. Dolichyl beta-D-glucosyl phosphate flippase (CHO)
   dolichyl beta-d-glucosyl phosphate [cytosol] → dolichyl beta-d-glucosyl phosphate [endoplasmic reticulum]

68. decaprenyl-diphosphate synthase, EC 2.5.1.91
   7 isopentenyl diphosphate + farnesyl diphosphate → 7 diphosphate + all trans decaprenyl diphosphate  (cytosol)
   Genes: Pdss1 and Pdss2

69. farnesyltranstransferase (trans,trans,cis-geranylgeranyl diphosphate-generating), EC 2.5.1.-
   isopentenyl diphosphate + farnesyl diphosphate → diphosphate + trans,trans,cis-geranylgeranyl diphosphate  (cytosol)
   Genes: Ggps1

70. (2E, 6E)-Farnesyl Diphosphate Synthase
   diphosphate + trans,trans,cis-geranylgeranyl diphosphate ⇌ dimethylallyl diphosphate + farnesyl diphosphate  (cytosol)
   Genes: Ggps1 or Fdps

Genes: Man2b1, Man2b2, LOC100756663, LOC100756951, LOC100766960, Hexa, Hexd, Manba, LOC103159932, A4galt, Alg1, Rpn2, Ddost, Dad1, Rpn1, LOC100759406, LOC100765294, Stt3a, Stt3b, Dolpp1, Alg6, Alg8, LOC100753866, Dpm3, Dpm2, Dpm1, Alg3, Alg9, Alg12, Pdss1, Pdss2, Fut8, Ggps1, Fuca1, Alg2, B4galt1, B4galt3, B4galt2, B4galt5, Galns, Glb1, Ctsa, Aga, LOC100765573, Alg11, Dpagt1, LOC100773644, Alg13, Fdps, Man2a1, Man2a2, Mgat1, Mgat3, Mgat2, Rft1, Mogs, Ganab, Prkcsh, Man1a1, Man1a2, Man1c1, LOC100756512, St6gal1, St6gal2, Neu1, Alg5